# Cardiolipin Biosynthesis CL(a-13:0/i-14:0/a-15:0/a-17:0) (SMP0045937, PW046843)

Organism: Homo sapiens
Category: Disease

## Description
Cardiolipin (CL) is an important component of the inner mitochondrial membrane where it constitutes about 20% of the total lipid composition. It is essential for the optimal function of numerous enzymes that are involved in mitochondrial energy metabolism. (Wikipedia) Cardiolipin biosynthesis occurs mainly in the mitochondria, but there also exists an alternative synthesis route for CDP-diacylglycerol that takes place in the endoplasmic reticulum. This second route may supplement this pathway. All membrane-localized enzymes are coloured dark green in the image. First, dihydroxyacetone phosphate (or glycerone phosphate) from glycolysis is used by the cytosolic enzyme glycerol-3-phosphate dehydrogenase [NAD(+)] to synthesize sn-glycerol 3-phosphate. Second, the mitochondrial outer membrane enzyme glycerol-3-phosphate acyltransferase esterifies an acyl-group to the sn-1 position of sn-glycerol 3-phosphate to form 1-acyl-sn-glycerol 3-phosphate (lysophosphatidic acid or LPA). Third, the enzyme 1-acyl-sn-glycerol-3-phosphate acyltransferase converts LPA into phosphatidic acid (PA or 1,2-diacyl-sn-glycerol 3-phosphate) by esterifying an acyl-group to the sn-2 position of the glycerol backbone. PA is then transferred to the inner mitochondrial membrane to continue cardiolipin synthesis. Fourth, magnesium-dependent phosphatidate cytidylyltransferase catalyzes the conversion of PA into CDP-diacylglycerol. Fifth, CDP-diacylglycerol--glycerol-3-phosphate 3-phosphatidyltransferase synthesizes phosphatidylglycerophosphate (PGP). Sixth, phosphatidylglycerophosphatase and protein-tyrosine phosphatase dephosphorylates PGP to form phosphatidylglycerol (PG). Last, cardiolipin synthase catalyzes the synthesis of cardiolipin by transferring a phosphatidyl group from a second CDP-diacylglycerol to PG. It requires a divalent metal cation cofactor. Newly synthesized cardiolipins undergo remodeling, a process carried out by the enzyme tafazzin. A mutated tafazzin gene disrupts this post-synthetic remodeling and causes Barth syndrome (BTHS), an X-linked human disease (PMID: 16973164). BTHS patients seem to lack acyl specificity and consequently, many potential cardiolipin species can exist (PMID: 16226238).

## Reactions and transport
1. NADH + Dihydroxyacetone phosphate + Hydrogen Ion => NAD + Glycerol 3-phosphate; catalysed by Glycerol-3-phosphate dehydrogenase [NAD(+)], cytoplasmic (GPD1)
2. Anteisotridecanoyl-CoA + Glycerol 3-phosphate => Coenzyme A + LPA(a-13:0/0:0); catalysed by Glycerol-3-phosphate acyltransferase 1, mitochondrial (GPAM)
3. LPA(a-13:0/0:0) + Isotetradecanoyl-CoA => Coenzyme A + PA(a-13:0/i-14:0); catalysed by 1-acyl-sn-glycerol-3-phosphate acyltransferase epsilon (AGPAT5)
4. Cytidine triphosphate + PA(a-13:0/i-14:0) => CDP-DG(a-13:0/i-14:0) + Pyrophosphate; catalysed by Phosphatidate cytidylyltransferase 2 (CDS2); EC 2.7.7.41
5. CDP-DG(a-13:0/i-14:0) + Glycerol 3-phosphate => Cytidine monophosphate + PGP(a-13:0/i-14:0); catalysed by CDP-diacylglycerol--glycerol-3-phosphate 3-phosphatidyltransferase, mitochondrial (PGS1); EC 2.7.8.5
6. Water + PGP(a-13:0/i-14:0) => PG(a-13:0/i-14:0) + Phosphate; catalysed by Phosphatidylglycerophosphatase and protein-tyrosine phosphatase 1 (PTPMT1)
7. CDP-DG(a-15:0/a-17:0) + PG(a-13:0/i-14:0) => Cytidine monophosphate + CL(a-13:0/i-14:0/a-15:0/a-17:0); catalysed by Cardiolipin synthase (CRLS1)

## Linked pathways
Glycolysis via Dihydroxyacetone phosphate

## Proteins
Phosphatidate cytidylyltransferase 2 (CDS2, O95674); Cardiolipin synthase (CRLS1, Q9UJA2); CDP-diacylglycerol--glycerol-3-phosphate 3-phosphatidyltransferase, mitochondrial (PGS1, Q32NB8); Glycerol-3-phosphate acyltransferase 1, mitochondrial (GPAM, Q9HCL2); Glycerol-3-phosphate dehydrogenase [NAD(+)], cytoplasmic (GPD1, P21695); Phosphatidylglycerophosphatase and protein-tyrosine phosphatase 1 (PTPMT1, Q8WUK0); 1-acyl-sn-glycerol-3-phosphate acyltransferase epsilon (AGPAT5, Q9NUQ2)

## Metabolites
Anteisotridecanoyl-CoA; CDP-DG(a-13:0/i-14:0); CDP-DG(a-15:0/a-17:0); CL(a-13:0/i-14:0/a-15:0/a-17:0); Coenzyme A; Cytidine monophosphate; Cytidine triphosphate; Dihydroxyacetone phosphate; Glycerol 3-phosphate; Hydrogen Ion; Isotetradecanoyl-CoA; LPA(a-13:0/0:0); NAD; NADH; PA(a-13:0/i-14:0); PG(a-13:0/i-14:0); PGP(a-13:0/i-14:0); Phosphate; Pyrophosphate; Water

## References
PMID 16678169, PMID 21173190, PMID 22409430, PMID 18238778, PMID 16460752, PMID 24549054, PMID 7772607, PMID 14702039, PMID 17974005